One subsystem of Lactobacillus crustorum strain LMG 23699 (Tjmoutinho/Lactobacillus), a genome-scale metabolic model of Companilactobacillus crustorum: 3 reactions and 3 genes.
The model file names no subsystems; reactions are grouped by the subsystem or pathway that their identifiers have in BiGG, VMH, KEGG or MetaCyc, so a group may be only a fragment of its pathway.

- ATP + Riboflavin <-> ADP + FMN + H+ in the cytosol. ATP:riboflavin 5'-phosphotransferase (EC 2.7.1.26), encoded by 392416_._3_._peg_._1549 and 392416_._3_._peg_._1549.
- ATP + FMN -> PPi + FAD in the cytosol. ATP:FMN adenylyltransferase (EC 2.7.7.2), encoded by 392416_._3_._peg_._1549 and 392416_._3_._peg_._1549.
- H2O + H+ + 2,5-Diamino-6-(5'-phosphoribosylamino)-4-pyrimidineone -> NH3 + 5-Amino-6--5-phosphoribosylaminouracil in the cytosol. 2,5-Diamino-6-hydroxy-4-(5-phosphoribosylamino)-pyrimidine 2-aminohydrolase (EC 3.5.4.26), encoded by 392416_._3_._peg_._258 or 392416_._3_._peg_._448.

Genes: 392416_._3_._peg_._1549, 392416_._3_._peg_._258, 392416_._3_._peg_._448

Subsystem: Riboflavin metabolism